# Cardiolipin Biosynthesis CL(i-14:0/17:0/a-21:0/i-24:0) (SMP0237514, PW239260)

Organism: Homo sapiens
Category: Metabolite Pathway / Metabolic

## Summary
Cardiolipin (CL) is an important component of the inner mitochondrial membrane where it constitutes about 20% of the total lipid composition. It is essential for the optimal function of numerous enzymes that are involved in mitochondrial energy metabolism (Wikipedia). Cardiolipin biosynthesis occurs mainly in the mitochondria, but there also exists an alternative synthesis route for CDP-diacylglycerol that takes place in the endoplasmic reticulum. This second route may supplement this pathway. All membrane-localized enzymes are coloured dark green in the image. First, dihydroxyacetone phosphate (or glycerone phosphate) from glycolysis is used by the cytosolic enzyme glycerol-3-phosphate dehydrogenase [NAD(+)] to synthesize sn-glycerol 3-phosphate. Second, the mitochondrial outer membrane enzyme glycerol-3-phosphate acyltransferase esterifies an acyl-group to the sn-1 position of sn-glycerol 3-phosphate to form 1-acyl-sn-glycerol 3-phosphate (lysophosphatidic acid or LPA). Third, the enzyme 1-acyl-sn-glycerol-3-phosphate acyltransferase converts LPA into phosphatidic acid (PA or 1,2-diacyl-sn-glycerol 3-phosphate) by esterifying an acyl-group to the sn-2 position of the glycerol backbone. PA is then transferred to the inner mitochondrial membrane to continue cardiolipin synthesis. Fourth, magnesium-dependent phosphatidate cytidylyltransferase catalyzes the conversion of PA into CDP-diacylglycerol. Fifth, CDP-diacylglycerol--glycerol-3-phosphate 3-phosphatidyltransferase synthesizes phosphatidylglycerophosphate (PGP). Sixth, phosphatidylglycerophosphatase and protein-tyrosine phosphatase dephosphorylates PGP to form phosphatidylglycerol (PG). Last, cardiolipin synthase catalyzes the synthesis of cardiolipin by transferring a phosphatidyl group from a second CDP-diacylglycerol to PG. It requires a divalent metal cation cofactor.

## Proteins
Glycerol-3-phosphate dehydrogenase [NAD(+)], cytoplasmic (GPD1, P21695); 1-Acyl-sn-glycerol-3-phosphate acyltransferase epsilon (AGPAT5, Q9NUQ2); Phosphatidate cytidylyltransferase 2 (CDS2, O95674); CDP-diacylglycerol--glycerol-3-phosphate 3-phosphatidyltransferase, mitochondrial (PGS1, Q32NB8); Phosphatidylglycerophosphatase and protein-tyrosine phosphatase 1 (PTPMT1, Q8WUK0); Cardiolipin synthase (CRLS1, Q9UJA2); Glycerol-3-phosphate acyltransferase

## Genes in the diagram
GPAM

## Metabolites
CDP-DG(a-21:0/i-24:0); Coenzyme A; Cytidine monophosphate; Cytidine triphosphate; Dihydroxyacetone phosphate; Glycerol 3-phosphate; Heptadecanoyl-CoA; Hydrogen Ion; Isotetradecanoyl-CoA; LysoPA(i-14:0/0:0); NAD; NADH; PG(16:0/16:0); Phosphate; Pyrophosphate; Water

## Reactions among these elements
1. Dihydroxyacetone phosphate + NADH => Glycerol 3-phosphate + NAD; catalyst: Glycerol-3-phosphate dehydrogenase [NAD(+)], cytoplasmic (GPD1)
2. Isotetradecanoyl-CoA + Glycerol 3-phosphate => Coenzyme A + LysoPA(i-14:0/0:0); catalyst: Glycerol-3-phosphate acyltransferase (GPAM)

## References
PMID 16678169, PMID 21173190, PMID 22409430, PMID 16460752, PMID 24549054, PMID 7772607, PMID 14702039, PMID 17974005